beta-Alanine metabolism in Desulfocapsa sulfexigens (strain DSM 10523 / SB164P1)
Subsystem of Path2Models BMID000000142358, a genome-scale metabolic model of Desulfocapsa sulfexigens (strain DSM 10523 / SB164P1). It holds 4 reactions and 5 genes.
The model assigns no subsystems; reactions are grouped by the KEGG pathway of their KEGG reaction, so a group may be only a fragment of its pathway. Arrows are two-way because the pipeline did not curate directions.

reaction | equation | compartment | EC | gene rule | PMID
MNXR1580_i: 5,6-Dihydrouracil amidohydrolase | H2O + 5,6-dihydrouracil ⇌ H(+) + N-carbamoyl-beta-alaninate | intracellular | 3.5.2.2 | UWK_01311 | -
MNXR4895_i: S-adenosylmethioninamine:spermidine 3-aminopropyltransferase | H(+) + 5'-S-methyl-5'-thioadenosine + spermine(4+) ⇌ spermidine(3+) + S-adenosylmethioninaminium | intracellular | 2.5.1.16, 2.5.1.22 | UWK_00497 | -
MNXR4088_i: (R)-Pantoate:beta-alanine ligase (AMP-forming) | H(+) + diphosphate(3-) + AMP + (R)-pantothenate ⇌ beta-alanine zwitterion + ATP + (R)-pantoate | intracellular | 6.3.2.1 | UWK_02933 | -
MNXR855_i: L-aspartate 1-carboxy-lyase (beta-alanine-forming) | H(+) + L-aspartate(1-) ⇌ CO(2) + beta-alanine zwitterion | intracellular | 4.1.1.11, 4.1.1.15 | UWK_01365 or UWK_02932 | -